Pathway: Biosynthesis of amino acids - Leuconostoc sp. C2
KEGG pathway lec01230
Organism: Leuconostoc sp. C2 (Prokaryotes > Bacteria > Bacilli > Leuconostoc)
Projected from a reference pathway through KEGG orthologs, so not all of it need apply to this organism.
Class: Pathway map

Methionine biosynthesis, aspartate => homoserine => methionine (module M00017, complete in this genome):
1) L-Aspartate => 4-Phospho-L-aspartate. ATP + L-Aspartate <=> ADP + 4-Phospho-L-aspartate (R00480, EC 2.7.2.4). Catalysed by aspartate kinase: LGMK_02525.
2) 4-Phospho-L-aspartate => L-Aspartate 4-semialdehyde. L-Aspartate 4-semialdehyde + Orthophosphate + NADP+ <=> 4-Phospho-L-aspartate + NADPH + H+ (R02291, EC 1.2.1.11). Catalysed by aspartate-semialdehyde dehydrogenase: LGMK_08200.
3) L-Aspartate 4-semialdehyde => L-Homoserine. L-Homoserine + NAD+ <=> L-Aspartate 4-semialdehyde + NADH + H+ (R01773, EC 1.1.1.3). Catalysed by homoserine dehydrogenase: LGMK_02515. Alternatively: L-Homoserine + NADP+ <=> L-Aspartate 4-semialdehyde + NADPH + H+ (R01775, EC 1.1.1.3). Catalysed by homoserine dehydrogenase: LGMK_02515.
4) L-Homoserine => O-Succinyl-L-homoserine. Succinyl-CoA + L-Homoserine <=> CoA + O-Succinyl-L-homoserine (R01777, EC 2.3.1.46). Catalysed by homoserine O-succinyltransferase/O-acetyltransferase: LGMK_05050.
5) O-Succinyl-L-homoserine => L-Cystathionine. O-Succinyl-L-homoserine + L-Cysteine <=> L-Cystathionine + Succinate (R03260, EC 2.5.1.48). Catalysed by cystathionine gamma-synthase: LGMK_05045.
6) From the product of step 3: L-Homoserine => O-Phospho-L-homoserine. ATP + L-Homoserine <=> ADP + O-Phospho-L-homoserine (R01771, EC 2.7.1.39). Catalysed by homoserine kinase: LGMK_02520.
7) O-Phospho-L-homoserine => L-Cystathionine. Reaction R13363. No gene is listed for this step.
8) L-Cystathionine => L-Homocysteine. L-Cystathionine + H2O <=> L-Homocysteine + Ammonia + Pyruvate (R01286, EC 4.4.1.13). Catalysed by cysteine-S-conjugate beta-lyase: LGMK_05040, LGMK_08940, LGMK_08975.
9) L-Homocysteine => L-Methionine. 5-Methyltetrahydropteroyltri-L-glutamate + L-Homocysteine <=> Tetrahydropteroyltri-L-glutamate + L-Methionine (R04405, EC 2.1.1.14). Catalysed by 5-methyltetrahydropteroyltriglutamate--homocysteine methyltransferase: LGMK_00755.

Tryptophan biosynthesis, chorismate => tryptophan (module M00023, complete in this genome):
1) Chorismate => Anthranilate. Chorismate + Ammonia <=> Anthranilate + Pyruvate + H2O (R00985, EC 4.1.3.27). Catalysed by anthranilate synthase component I: LGMK_01610; anthranilate synthase component II: LGMK_01615. Alternatively: Chorismate + L-Glutamine <=> Anthranilate + Pyruvate + L-Glutamate (R00986, EC 4.1.3.27). Catalysed by anthranilate synthase component I: LGMK_01610; anthranilate synthase component II: LGMK_01615.
2) Anthranilate => N-(5-Phospho-D-ribosyl)anthranilate. N-(5-Phospho-D-ribosyl)anthranilate + Diphosphate <=> Anthranilate + 5-Phospho-alpha-D-ribose 1-diphosphate (R01073, EC 2.4.2.18). Catalysed by anthranilate phosphoribosyltransferase: LGMK_01590.
3) N-(5-Phospho-D-ribosyl)anthranilate <=> 1-(2-Carboxyphenylamino)-1-deoxy-D-ribulose 5-phosphate (R03509, EC 5.3.1.24). Catalysed by phosphoribosylanthranilate isomerase: LGMK_01600.
4) 1-(2-Carboxyphenylamino)-1-deoxy-D-ribulose 5-phosphate => Indoleglycerol phosphate. 1-(2-Carboxyphenylamino)-1-deoxy-D-ribulose 5-phosphate <=> Indoleglycerol phosphate + CO2 + H2O (R03508, EC 4.1.1.48). Catalysed by indole-3-glycerol phosphate synthase: LGMK_01595.
5) Indoleglycerol phosphate => L-Tryptophan. L-Serine + Indoleglycerol phosphate <=> L-Tryptophan + D-Glyceraldehyde 3-phosphate + H2O (R02722, EC 4.2.1.20). Catalysed by tryptophan synthase alpha chain: LGMK_01605; tryptophan synthase beta chain: LGMK_01585.

Glycolysis, core module involving three-carbon compounds (module M00002, complete in this genome):
1) Glycerone phosphate <=> D-Glyceraldehyde 3-phosphate. D-Glyceraldehyde 3-phosphate <=> Glycerone phosphate (R01015, EC 5.3.1.1). Catalysed by triosephosphate isomerase (TIM): LGMK_05360.
2) D-Glyceraldehyde 3-phosphate <=> 3-Phospho-D-glyceroyl phosphate. D-Glyceraldehyde 3-phosphate + Orthophosphate + NAD+ <=> 3-Phospho-D-glyceroyl phosphate + NADH + H+ (R01061, EC 1.2.1.12). Catalysed by glyceraldehyde 3-phosphate dehydrogenase (phosphorylating): LGMK_07185.
3) 3-Phospho-D-glyceroyl phosphate <=> 3-Phospho-D-glycerate. ATP + 3-Phospho-D-glycerate <=> ADP + 3-Phospho-D-glyceroyl phosphate (R01512, EC 2.7.2.3). Catalysed by phosphoglycerate kinase: LGMK_05705.
4) 3-Phospho-D-glycerate <=> 2-Phospho-D-glycerate. 2-Phospho-D-glycerate <=> 3-Phospho-D-glycerate (R01518, EC 5.4.2.11). Catalysed by 2,3-bisphosphoglycerate-dependent phosphoglycerate mutase: LGMK_00385, LGMK_05380.
5) 2-Phospho-D-glycerate <=> Phosphoenolpyruvate. 2-Phospho-D-glycerate <=> Phosphoenolpyruvate + H2O (R00658, EC 4.2.1.11). Catalysed by enolase 1/2/3: eno (LGMK_05330).
6) Phosphoenolpyruvate => Pyruvate. ATP + Pyruvate <=> ADP + Phosphoenolpyruvate (R00200, EC 2.7.1.40). Catalysed by pyruvate kinase: LGMK_02560.

Ornithine biosynthesis, glutamate => ornithine (module M00028, complete in this genome):
1) L-Glutamate => N-Acetyl-L-glutamate. Acetyl-CoA + L-Glutamate <=> CoA + N-Acetyl-L-glutamate (R00259, EC 2.3.1.1). Catalysed by glutamate N-acetyltransferase / amino-acid N-acetyltransferase: LGMK_06240.
2) N-Acetyl-L-glutamate => N-Acetyl-L-glutamate 5-phosphate. ATP + N-Acetyl-L-glutamate <=> ADP + N-Acetyl-L-glutamate 5-phosphate (R02649, EC 2.7.2.8). Catalysed by acetylglutamate kinase: LGMK_06245.
3) N-Acetyl-L-glutamate 5-phosphate => N-Acetyl-L-glutamate 5-semialdehyde. N-Acetyl-L-glutamate 5-semialdehyde + Orthophosphate + NADP+ <=> N-Acetyl-L-glutamate 5-phosphate + NADPH + H+ (R03443, EC 1.2.1.38). Catalysed by N-acetyl-gamma-glutamyl-phosphate reductase: argC (LGMK_06235).
4) N-Acetyl-L-glutamate 5-semialdehyde => N-Acetylornithine. N-Acetylornithine + 2-Oxoglutarate <=> N-Acetyl-L-glutamate 5-semialdehyde + L-Glutamate (R02283, EC 2.6.1.11). Catalysed by acetylornithine/N-succinyldiaminopimelate aminotransferase: LGMK_06250.
5) N-Acetylornithine => L-Ornithine. N-Acetylornithine + L-Glutamate <=> L-Ornithine + N-Acetyl-L-glutamate (R02282, EC 2.3.1.35). Catalysed by glutamate N-acetyltransferase / amino-acid N-acetyltransferase: LGMK_06240.

Proline biosynthesis, glutamate => proline (module M00015, complete in this genome):
1) L-Glutamate => L-Glutamyl 5-phosphate. ATP + L-Glutamate <=> ADP + L-Glutamyl 5-phosphate (R00239, EC 2.7.2.11). Catalysed by glutamate 5-kinase: LGMK_07280.
2) L-Glutamyl 5-phosphate => L-Glutamate 5-semialdehyde. L-Glutamate 5-semialdehyde + Orthophosphate + NADP+ <=> L-Glutamyl 5-phosphate + NADPH + H+ (R03313, EC 1.2.1.41). Catalysed by glutamate-5-semialdehyde dehydrogenase: proA (LGMK_07275).
3) L-Glutamate 5-semialdehyde => (S)-1-Pyrroline-5-carboxylate. L-Glutamate 5-semialdehyde <=> (S)-1-Pyrroline-5-carboxylate + H2O (R03314). Non-enzymatic.
4) (S)-1-Pyrroline-5-carboxylate => L-Proline. L-Proline + NADP+ <=> (S)-1-Pyrroline-5-carboxylate + NADPH + H+ (R01251, EC 1.5.1.2). Catalysed by pyrroline-5-carboxylate reductase: LGMK_05165.

Arginine biosynthesis, ornithine => arginine (module M00844, complete in this genome):
1) Carbamoyl phosphate + L-Ornithine => L-Citrulline. Carbamoyl phosphate + L-Ornithine <=> Orthophosphate + L-Citrulline (R01398, EC 2.1.3.3). Catalysed by ornithine carbamoyltransferase: LGMK_03345.
2) L-Citrulline + L-Aspartate => N-(L-Arginino)succinate. ATP + L-Citrulline + L-Aspartate <=> AMP + Diphosphate + N-(L-Arginino)succinate (R01954, EC 6.3.4.5). Catalysed by argininosuccinate synthase: LGMK_03355.
3) N-(L-Arginino)succinate => L-Arginine + Fumarate. N-(L-Arginino)succinate <=> Fumarate + L-Arginine (R01086, EC 4.3.2.1). Catalysed by argininosuccinate lyase: LGMK_03350.

Cysteine biosynthesis, serine => cysteine (module M00021, complete in this genome):
1) L-Serine => O-Acetyl-L-serine. L-Serine + Acetyl-CoA <=> O-Acetyl-L-serine + CoA (R00586, EC 2.3.1.30). Catalysed by serine O-acetyltransferase: LGMK_08935.
2) O-Acetyl-L-serine + Hydrogen sulfide => L-Cysteine. O-Acetyl-L-serine + Hydrogen sulfide <=> L-Cysteine + Acetate (R00897, EC 2.5.1.47). Catalysed by cysteine synthase: LGMK_08945.

Lysine biosynthesis, succinyl-DAP pathway, aspartate => lysine (module M00016, partly present):
1) L-Aspartate => 4-Phospho-L-aspartate. Reaction R00480 (LGMK_02525), as in step 1 of module M00017.
2) 4-Phospho-L-aspartate => L-Aspartate 4-semialdehyde. Reaction R02291 (LGMK_08200), as in step 2 of module M00017.
3) L-Aspartate 4-semialdehyde => (2S,4S)-4-Hydroxy-2,3,4,5-tetrahydrodipicolinate. L-Aspartate 4-semialdehyde + Pyruvate <=> (2S,4S)-4-Hydroxy-2,3,4,5-tetrahydrodipicolinate + H2O (R10147, EC 4.3.3.7). Catalysed by 4-hydroxy-tetrahydrodipicolinate synthase: LGMK_03255.
4) (2S,4S)-4-Hydroxy-2,3,4,5-tetrahydrodipicolinate => 2,3,4,5-Tetrahydrodipicolinate. 2,3,4,5-Tetrahydrodipicolinate + NAD+ + H2O <=> (2S,4S)-4-Hydroxy-2,3,4,5-tetrahydrodipicolinate + NADH + H+ (R04198, EC 1.17.1.8). Catalysed by 4-hydroxy-tetrahydrodipicolinate reductase: LGMK_03250. Alternatively: 2,3,4,5-Tetrahydrodipicolinate + NADP+ + H2O <=> (2S,4S)-4-Hydroxy-2,3,4,5-tetrahydrodipicolinate + NADPH + H+ (R04199, EC 1.17.1.8). Catalysed by 4-hydroxy-tetrahydrodipicolinate reductase: LGMK_03250.
5) 2,3,4,5-Tetrahydrodipicolinate => N-Succinyl-2-L-amino-6-oxoheptanedioate. Succinyl-CoA + 2,3,4,5-Tetrahydrodipicolinate + H2O <=> CoA + N-Succinyl-2-L-amino-6-oxoheptanedioate (R04365, EC 2.3.1.117). Catalysed by 2,3,4,5-tetrahydropyridine-2,6-dicarboxylate N-succinyltransferase: LGMK_03265.
6) N-Succinyl-2-L-amino-6-oxoheptanedioate => N-Succinyl-LL-2,6-diaminoheptanedioate. N-Succinyl-LL-2,6-diaminoheptanedioate + 2-Oxoglutarate <=> N-Succinyl-2-L-amino-6-oxoheptanedioate + L-Glutamate (R04475, EC 2.6.1.17). Catalysed by acetylornithine/N-succinyldiaminopimelate aminotransferase: LGMK_06250.
7) N-Succinyl-LL-2,6-diaminoheptanedioate => LL-2,6-Diaminoheptanedioate. N-Succinyl-LL-2,6-diaminoheptanedioate + H2O <=> Succinate + LL-2,6-Diaminoheptanedioate (R02734, EC 3.5.1.18). Catalysed by succinyl-diaminopimelate desuccinylase: LGMK_01910.
8) LL-2,6-Diaminoheptanedioate => meso-2,6-Diaminoheptanedioate. Reaction R02735. No gene is listed for this step.
9) meso-2,6-Diaminoheptanedioate => L-Lysine. meso-2,6-Diaminoheptanedioate <=> L-Lysine + CO2 (R00451, EC 4.1.1.20). Catalysed by diaminopimelate decarboxylase: LGMK_03270.

Lysine biosynthesis, acetyl-DAP pathway, aspartate => lysine (module M00525, partly present):
1) L-Aspartate => 4-Phospho-L-aspartate. Reaction R00480 (LGMK_02525), as in step 1 of module M00017.
2) 4-Phospho-L-aspartate => L-Aspartate 4-semialdehyde. Reaction R02291 (LGMK_08200), as in step 2 of module M00017.
3) L-Aspartate 4-semialdehyde => (2S,4S)-4-Hydroxy-2,3,4,5-tetrahydrodipicolinate. Reaction R10147 (LGMK_03255), as in step 3 of module M00016.
4) (2S,4S)-4-Hydroxy-2,3,4,5-tetrahydrodipicolinate => 2,3,4,5-Tetrahydrodipicolinate. Reaction R04198 (LGMK_03250), as in step 4 of module M00016. Alternatively: Reaction R04199 (LGMK_03250), as in step 4 of module M00016.
5) 2,3,4,5-Tetrahydrodipicolinate => N-Acetyl-L-2-amino-6-oxopimelate. Reaction R04364. No gene is listed for this step.
6) N-Acetyl-L-2-amino-6-oxopimelate => N6-Acetyl-LL-2,6-diaminoheptanedioate. N6-Acetyl-LL-2,6-diaminoheptanedioate + 2-Oxoglutarate <=> N-Acetyl-L-2-amino-6-oxopimelate + L-Glutamate (R04467, EC 2.6.1.-). Catalysed by aminotransferase: LGMK_02965, LGMK_07640.
7) N6-Acetyl-LL-2,6-diaminoheptanedioate => LL-2,6-Diaminoheptanedioate. N6-Acetyl-LL-2,6-diaminoheptanedioate + H2O <=> Acetate + LL-2,6-Diaminoheptanedioate (R02733, EC 3.5.1.47). Catalysed by N-acetyldiaminopimelate deacetylase: LGMK_03260.
8) LL-2,6-Diaminoheptanedioate => meso-2,6-Diaminoheptanedioate. Reaction R02735. No gene is listed for this step.
9) meso-2,6-Diaminoheptanedioate => L-Lysine. Reaction R00451 (LGMK_03270), as in step 9 of module M00016.

Histidine biosynthesis, PRPP => histidine (module M00026, partly present):
1) 5-Phospho-alpha-D-ribose 1-diphosphate => 1-(5-Phospho-D-ribosyl)-ATP. 1-(5-Phospho-D-ribosyl)-ATP + Diphosphate <=> ATP + 5-Phospho-alpha-D-ribose 1-diphosphate (R01071, EC 2.4.2.17). Catalysed by ATP phosphoribosyltransferase: LGMK_03970.
2) 1-(5-Phospho-D-ribosyl)-ATP => Phosphoribosyl-AMP. 1-(5-Phospho-D-ribosyl)-ATP + H2O <=> Phosphoribosyl-AMP + Diphosphate (R04035, EC 3.6.1.31). Catalysed by phosphoribosyl-ATP pyrophosphohydrolase: LGMK_03935.
3) Phosphoribosyl-AMP => 5-(5-Phospho-D-ribosylaminoformimino)-1-(5-phosphoribosyl)-imidazole-4-carboxamide. Reaction R04037. No gene is listed for this step.
4) 5-(5-Phospho-D-ribosylaminoformimino)-1-(5-phosphoribosyl)-imidazole-4-carboxamide <=> N-(5'-Phospho-D-1'-ribulosylformimino)-5-amino-1-(5''-phospho-D-ribosyl)-4-imidazolecarboxamide (R04640, EC 5.3.1.16). Catalysed by phosphoribosylformimino-5-aminoimidazole carboxamide ribotide isomerase: LGMK_03950.
5) N-(5'-Phospho-D-1'-ribulosylformimino)-5-amino-1-(5''-phospho-D-ribosyl)-4-imidazolecarboxamide => D-erythro-1-(Imidazol-4-yl)glycerol 3-phosphate. N-(5'-Phospho-D-1'-ribulosylformimino)-5-amino-1-(5''-phospho-D-ribosyl)-4-imidazolecarboxamide + L-Glutamine <=> D-erythro-1-(Imidazol-4-yl)glycerol 3-phosphate + 1-(5'-Phosphoribosyl)-5-amino-4-imidazolecarboxamide + L-Glutamate (R04558, EC 4.3.2.10). Catalysed by imidazole glycerol-phosphate synthase subunit HisF: LGMK_03945; imidazole glycerol-phosphate synthase subunit HisH: hisH (LGMK_03955).
6) D-erythro-1-(Imidazol-4-yl)glycerol 3-phosphate => 3-(Imidazol-4-yl)-2-oxopropyl phosphate. D-erythro-1-(Imidazol-4-yl)glycerol 3-phosphate <=> 3-(Imidazol-4-yl)-2-oxopropyl phosphate + H2O (R03457, EC 4.2.1.19). Catalysed by imidazoleglycerol-phosphate dehydratase: LGMK_03960.
7) 3-(Imidazol-4-yl)-2-oxopropyl phosphate => L-Histidinol phosphate. L-Histidinol phosphate + 2-Oxoglutarate <=> 3-(Imidazol-4-yl)-2-oxopropyl phosphate + L-Glutamate (R03243, EC 2.6.1.9). Catalysed by histidinol-phosphate aminotransferase: LGMK_03930.
8) L-Histidinol phosphate => L-Histidinol. L-Histidinol phosphate + H2O <=> L-Histidinol + Orthophosphate (R03013, EC 3.1.3.15). Catalysed by histidinol-phosphatase (PHP family): LGMK_03975.
9) L-Histidinol => L-Histidinal. L-Histidinol + NAD+ <=> L-Histidinal + NADH + H+ (R03012, EC 1.1.1.23). Catalysed by histidinol dehydrogenase: LGMK_03965.
10) L-Histidinal => L-Histidine. L-Histidinal + H2O + NAD+ <=> L-Histidine + NADH + H+ (R01163, EC 1.1.1.23). Catalysed by histidinol dehydrogenase: LGMK_03965.

Shikimate pathway, phosphoenolpyruvate + erythrose-4P => chorismate (module M00022, partly present):
1) Phosphoenolpyruvate + D-Erythrose 4-phosphate => 2-Dehydro-3-deoxy-D-arabino-heptonate 7-phosphate. Phosphoenolpyruvate + D-Erythrose 4-phosphate + H2O <=> 2-Dehydro-3-deoxy-D-arabino-heptonate 7-phosphate + Orthophosphate (R01826, EC 2.5.1.54). Catalysed by 3-deoxy-7-phosphoheptulonate synthase: LGMK_02610.
2) 2-Dehydro-3-deoxy-D-arabino-heptonate 7-phosphate => 3-Dehydroquinate. 2-Dehydro-3-deoxy-D-arabino-heptonate 7-phosphate <=> 3-Dehydroquinate + Orthophosphate (R03083, EC 4.2.3.4). Catalysed by 3-dehydroquinate synthase: aroB (LGMK_02605).
3) 3-Dehydroquinate => 3-Dehydroshikimate. 3-Dehydroquinate <=> 3-Dehydroshikimate + H2O (R03084, EC 4.2.1.10). Catalysed by 3-dehydroquinate dehydratase I: LGMK_02575.
4) 3-Dehydroshikimate => Shikimate. Reaction R02413. No gene is listed for this step.
5) Shikimate => Shikimate 3-phosphate. ATP + Shikimate <=> ADP + Shikimate 3-phosphate (R02412, EC 2.7.1.71). Catalysed by shikimate kinase: LGMK_02585.
6) Shikimate 3-phosphate => 5-O-(1-Carboxyvinyl)-3-phosphoshikimate. Phosphoenolpyruvate + Shikimate 3-phosphate <=> Orthophosphate + 5-O-(1-Carboxyvinyl)-3-phosphoshikimate (R03460, EC 2.5.1.19). Catalysed by 3-phosphoshikimate 1-carboxyvinyltransferase: LGMK_02595.
7) 5-O-(1-Carboxyvinyl)-3-phosphoshikimate => Chorismate. 5-O-(1-Carboxyvinyl)-3-phosphoshikimate <=> Chorismate + Orthophosphate (R01714, EC 4.2.3.5). Catalysed by chorismate synthase: LGMK_02600.

Pentose phosphate pathway, non-oxidative phase, fructose-6P => ribose-5P (module M00007, partly present):
1) D-Fructose 6-phosphate + D-Glyceraldehyde 3-phosphate <=> D-Erythrose 4-phosphate + D-Xylulose 5-phosphate (R01067, EC 2.2.1.1). Catalysed by transketolase: LGMK_02620.
2) D-Erythrose 4-phosphate + D-Fructose 6-phosphate <=> Sedoheptulose 7-phosphate + D-Glyceraldehyde 3-phosphate. Reaction R08575. No gene is listed for this step.
3) Sedoheptulose 7-phosphate + D-Glyceraldehyde 3-phosphate <=> D-Ribose 5-phosphate + D-Xylulose 5-phosphate (R01641, EC 2.2.1.1). Catalysed by transketolase: LGMK_02620.
4) D-Xylulose 5-phosphate <=> D-Ribulose 5-phosphate. D-Ribulose 5-phosphate <=> D-Xylulose 5-phosphate (R01529, EC 5.1.3.1). Catalysed by ribulose-phosphate 3-epimerase: LGMK_00540.
5) D-Ribulose 5-phosphate <=> D-Ribose 5-phosphate. Reaction R01056. No gene is listed for this step.

Isoleucine biosynthesis, pyruvate => 2-oxobutanoate (module M00535, partly present):
1) Pyruvate => (R)-2-Methylmalate. Reaction R07399. No gene is listed for this step.
2) (R)-2-Methylmalate => 2-Methylmaleate. (R)-2-Methylmalate <=> 2-Methylmaleate + H2O (R03896, EC 4.2.1.35). Catalysed by 3-isopropylmalate/(R)-2-methylmalate dehydratase large subunit: LGMK_05090; 3-isopropylmalate/(R)-2-methylmalate dehydratase small subunit: LGMK_05085.
3) 2-Methylmaleate => D-erythro-3-Methylmalate. 2-Methylmaleate + H2O <=> D-erythro-3-Methylmalate (R03898, EC 4.2.1.35). Catalysed by 3-isopropylmalate/(R)-2-methylmalate dehydratase large subunit: LGMK_05090; 3-isopropylmalate/(R)-2-methylmalate dehydratase small subunit: LGMK_05085.
4) D-erythro-3-Methylmalate => 2-Oxobutanoate. 2-Oxobutanoate + CO2 + NADH + H+ <=> D-erythro-3-Methylmalate + NAD+ (R00994, EC 1.1.1.85). Catalysed by 3-isopropylmalate dehydrogenase: LGMK_05095.

Cysteine biosynthesis, methionine => cysteine (module M00609, partly present):
1) L-Methionine => S-Adenosyl-L-methionine. Orthophosphate + Diphosphate + S-Adenosyl-L-methionine <=> ATP + L-Methionine + H2O (R00177, EC 2.5.1.6). Catalysed by S-adenosylmethionine synthetase: LGMK_04490.
2) S-Adenosyl-L-methionine => S-Adenosyl-L-homocysteine. Reaction R10404. No gene is listed for this step.
3) S-Adenosyl-L-homocysteine => S-Ribosyl-L-homocysteine. S-Adenosyl-L-homocysteine + H2O <=> S-Ribosyl-L-homocysteine + Adenine (R00194, EC 3.2.2.9). Catalysed by adenosylhomocysteine nucleosidase: LGMK_03145.
4) S-Ribosyl-L-homocysteine => L-Homocysteine. S-Ribosyl-L-homocysteine <=> (S)-4,5-Dihydroxypentane-2,3-dione + L-Homocysteine (R01291, EC 4.4.1.21). Catalysed by S-ribosylhomocysteine lyase: LGMK_05030.
5) L-Homocysteine => L-Cystathionine. Reaction R10305. No gene is listed for this step.
6) L-Cystathionine => L-Cysteine. Reaction R01001. No gene is listed for this step.

Serine biosynthesis, glycerate-3P => serine (module M00020, partly present):
1) 3-Phospho-D-glycerate <=> 3-Phosphonooxypyruvate. 3-Phospho-D-glycerate + NAD+ <=> 3-Phosphonooxypyruvate + NADH + H+ (R01513, EC 1.1.1.95). Catalysed by D-3-phosphoglycerate dehydrogenase / 2-oxoglutarate reductase: LGMK_00105, LGMK_00825, LGMK_06680.
2) 3-Phosphonooxypyruvate <=> O-Phospho-L-serine. O-Phospho-L-serine + 2-Oxoglutarate <=> 3-Phosphonooxypyruvate + L-Glutamate (R04173, EC 2.6.1.52). Catalysed by phosphoserine aminotransferase: LGMK_00820.
3) O-Phospho-L-serine => L-Serine. Reaction R00582. No gene is listed for this step.

Further reactions:
Pyruvate => (S)-2-Acetolactate. (S)-2-Acetolactate + CO2 <=> 2 Pyruvate (R00226, EC 2.2.1.6). Catalysed by acetolactate synthase I/II/III large subunit: LGMK_04315.
3-Methyl-2-oxobutanoic acid <=> L-Valine. L-Valine + 2-Oxoglutarate <=> 3-Methyl-2-oxobutanoic acid + L-Glutamate (R01214, EC 2.6.1.42). Catalysed by branched-chain amino acid aminotransferase: LGMK_02755.
2-Oxobutanoate => (S)-2-Aceto-2-hydroxybutanoate. Pyruvate + 2-Oxobutanoate <=> (S)-2-Aceto-2-hydroxybutanoate + CO2 (R08648, EC 2.2.1.6). Catalysed by acetolactate synthase I/II/III large subunit: LGMK_04315.
(S)-3-Methyl-2-oxopentanoic acid <=> L-Isoleucine. L-Isoleucine + 2-Oxoglutarate <=> (S)-3-Methyl-2-oxopentanoic acid + L-Glutamate (R02199, EC 2.6.1.42). Catalysed by branched-chain amino acid aminotransferase: LGMK_02755.
O-Phospho-L-homoserine => L-Threonine. O-Phospho-L-homoserine + H2O <=> L-Threonine + Orthophosphate (R01466, EC 4.2.3.1). Catalysed by threonine synthase: LGMK_02510.
D-Fructose 1,6-bisphosphate <=> D-Glyceraldehyde 3-phosphate. D-Fructose 1,6-bisphosphate <=> Glycerone phosphate + D-Glyceraldehyde 3-phosphate (R01068, EC 4.1.2.13). Catalysed by fructose-bisphosphate aldolase, class II: LGMK_09110.
Phenylpyruvate => L-Phenylalanine. L-Phenylalanine + 2-Oxoglutarate <=> Phenylpyruvate + L-Glutamate (R00694, EC 2.6.1.9). Catalysed by histidinol-phosphate aminotransferase: LGMK_03930.
Prephenate => 3-(4-Hydroxyphenyl)pyruvate. Prephenate + NAD+ <=> 3-(4-Hydroxyphenyl)pyruvate + CO2 + NADH + H+ (R01728, EC 1.3.1.12). Catalysed by prephenate dehydrogenase: LGMK_02590.
3-(4-Hydroxyphenyl)pyruvate => L-Tyrosine. L-Tyrosine + 2-Oxoglutarate <=> 3-(4-Hydroxyphenyl)pyruvate + L-Glutamate (R00734, EC 2.6.1.9). Catalysed by histidinol-phosphate aminotransferase: LGMK_03930.
D-Ribose 5-phosphate => 5-Phospho-alpha-D-ribose 1-diphosphate. ATP + D-Ribose 5-phosphate <=> AMP + 5-Phospho-alpha-D-ribose 1-diphosphate (R01049, EC 2.7.6.1). Catalysed by ribose-phosphate pyrophosphokinase: LGMK_01235, LGMK_07905.
3-Methyl-2-oxobutanoic acid => alpha-Isopropylmalate. alpha-Isopropylmalate + CoA <=> Acetyl-CoA + 3-Methyl-2-oxobutanoic acid + H2O (R01213, EC 2.3.3.13). Catalysed by 2-isopropylmalate synthase: LGMK_05105.
alpha-Isopropylmalate => (2R,3S)-3-Isopropylmalate. (2R,3S)-3-Isopropylmalate <=> alpha-Isopropylmalate (R10170, EC 4.2.1.33). Catalysed by 3-isopropylmalate/(R)-2-methylmalate dehydratase large subunit: LGMK_05090; 3-isopropylmalate/(R)-2-methylmalate dehydratase small subunit: LGMK_05085.
(2R,3S)-3-Isopropylmalate => 4-Methyl-2-oxopentanoate. (2R,3S)-3-Isopropylmalate + NAD+ <=> 4-Methyl-2-oxopentanoate + CO2 + NADH + H+ (R10052, EC 1.1.1.85). Catalysed by 3-isopropylmalate dehydrogenase: LGMK_05095.
L-Glutamate => L-Glutamine. ATP + L-Glutamate + Ammonia <=> ADP + Orthophosphate + L-Glutamine (R00253, EC 6.3.1.2). Catalysed by glutamine synthetase: LGMK_03110.
Glycine <=> L-Serine. 5,10-Methylenetetrahydrofolate + Glycine + H2O <=> Tetrahydrofolate + L-Serine (R00945, EC 2.1.2.1). Catalysed by glycine hydroxymethyltransferase: glyA (LGMK_02505).
(S)-1-Pyrroline-5-carboxylate => L-Proline. L-Proline + NAD+ <=> (S)-1-Pyrroline-5-carboxylate + NADH + H+ (R01248, EC 1.5.1.2). Catalysed by pyrroline-5-carboxylate reductase: LGMK_05165.
O-Phospho-L-serine => L-Cysteine. O-Phospho-L-serine + Hydrogen sulfide <=> L-Cysteine + Orthophosphate (R07274, EC 2.5.1.47). Catalysed by cysteine synthase: LGMK_08945.
L-Histidinol => L-Histidine. L-Histidinol + 2 NAD+ + H2O <=> L-Histidine + 2 NADH + 2 H+ (R01158, EC 1.1.1.23). Catalysed by histidinol dehydrogenase: LGMK_03965.
L-Leucine <=> 4-Methyl-2-oxopentanoate. L-Leucine + 2-Oxoglutarate <=> 4-Methyl-2-oxopentanoate + L-Glutamate (R01090, EC 2.6.1.42). Catalysed by branched-chain amino acid aminotransferase: LGMK_02755.

Modules complete in this genome:
Cysteine biosynthesis, serine => cysteine (M00021)
Tryptophan biosynthesis, chorismate => tryptophan (M00023)
Ornithine biosynthesis, glutamate => ornithine (M00028)
Glycolysis, core module involving three-carbon compounds (M00002)
PRPP biosynthesis, ribose-5P => PRPP (M00005)
Proline biosynthesis, glutamate => proline (M00015)
Methionine biosynthesis, aspartate => homoserine => methionine (M00017)
Threonine biosynthesis, aspartate => homoserine => threonine (M00018)
Leucine biosynthesis, 2-oxoisovalerate => 2-oxoisocaproate (M00432)
Arginine biosynthesis, ornithine => arginine (M00844)
